One subsystem of Pseudomonas_E_iridis_S37_bc32_testmultiplegenomes (TheMEMOLab/SalmonMicrobialGenomeAtlas_SMGA), a genome-scale metabolic model of an organism or community that the file does not name: 10 reactions and 9 genes.
The model file names no subsystems; reactions are grouped by the subsystem or pathway that their identifiers have in BiGG, VMH, KEGG or MetaCyc, so a group may be only a fragment of its pathway.

- H2O + N,N'-diacetylchitobiose => 2 N-Acetyl-D-glucosamine in the cytosol. chitobiose N acetylglucosaminohydrolase (EC 3.2.1.52), encoded by Pseudomonas_E_iridis_S37_bc32__testmultiplegenomes.RAST.CDS.1095.
- N-Acetyl-D-glucosamine <=> N-Acetyl-D-mannosamine in the cytosol. N acetyl D glucosamine 2 epimerase (EC 2.7.1.59, 5.1.3.8), encoded by Pseudomonas_E_iridis_S37_bc32__testmultiplegenomes.RAST.CDS.589.
- H2O + N-Acetyl-D-glucosamine 6-phosphate <=> Acetate + D-Glucosamine 6-phosphate in the cytosol. N Acetyl D glucosamine 6 phosphate amidohydrolase (EC 3.5.1.25), encoded by Pseudomonas_E_iridis_S37_bc32__testmultiplegenomes.RAST.CDS.3903.
- H2O + D-Glucosamine 6-phosphate => Ammonium + D-Fructose 6-phosphate in the cytosol. D glucosamine 6 phosphate aminohydrolase ketol isomerizing (EC 3.5.99.6), encoded by Pseudomonas_E_iridis_S37_bc32__testmultiplegenomes.RAST.CDS.3904.
- D-Glucosamine 1-phosphate <=> D-Glucosamine 6-phosphate in the cytosol. D Glucosamine 1 phosphate 1 6 phosphomutase (EC 5.4.2.10), encoded by Pseudomonas_E_iridis_S37_bc32__testmultiplegenomes.RAST.CDS.4151.
- CDP-glucose => H2O + cdpddg in the cytosol. CDPglucose 4 6 hydro lyase (EC 4.2.1.45), encoded by Pseudomonas_E_iridis_S37_bc32__testmultiplegenomes.RAST.CDS.3408.
- NADP+ + UDP-N-acetylmuramate <=> H+ + NADPH + UDP-N-acetyl-3-O-(1-carboxyvinyl)-D-glucosamine in the cytosol. UDP N acetylmuramate NADP plus oxidoreductase (EC 1.1.1.158, 1.3.1.98), encoded by Pseudomonas_E_iridis_S37_bc32__testmultiplegenomes.RAST.CDS.804.
- Acetyl-CoA + D-Glucosamine 1-phosphate => H+ + CoA + N-Acetyl-D-glucosamine 1-phosphate in the cytosol. Acetyl CoA D glucosamine 1 phosphate N acetyltransferase (EC 2.3.1.157), encoded by Pseudomonas_E_iridis_S37_bc32__testmultiplegenomes.RAST.CDS.4941 and Pseudomonas_E_iridis_S37_bc32__testmultiplegenomes.RAST.CDS.4941.
- UTP + N-Acetyl-D-glucosamine 1-phosphate => Diphosphate + UDP-N-acetyl-D-glucosamine in the cytosol. UTP N acetyl alpha D glucosamine 1 phosphate uridylyltransferase (EC 2.7.7.23), encoded by Pseudomonas_E_iridis_S37_bc32__testmultiplegenomes.RAST.CDS.4941 and Pseudomonas_E_iridis_S37_bc32__testmultiplegenomes.RAST.CDS.4941.
- Phosphoenolpyruvate + UDP-N-acetyl-D-glucosamine => Phosphate + UDP-N-acetyl-3-O-(1-carboxyvinyl)-D-glucosamine in the cytosol. Phosphoenolpyruvate UDP N acetyl D glucosamine 1 carboxyvinyl transferase (EC 2.5.1.7), encoded by Pseudomonas_E_iridis_S37_bc32__testmultiplegenomes.RAST.CDS.4053.

Genes: Pseudomonas_E_iridis_S37_bc32__testmultiplegenomes.RAST.CDS.1095, Pseudomonas_E_iridis_S37_bc32__testmultiplegenomes.RAST.CDS.4941, Pseudomonas_E_iridis_S37_bc32__testmultiplegenomes.RAST.CDS.4053, Pseudomonas_E_iridis_S37_bc32__testmultiplegenomes.RAST.CDS.3904, Pseudomonas_E_iridis_S37_bc32__testmultiplegenomes.RAST.CDS.589, Pseudomonas_E_iridis_S37_bc32__testmultiplegenomes.RAST.CDS.3903, Pseudomonas_E_iridis_S37_bc32__testmultiplegenomes.RAST.CDS.4151, Pseudomonas_E_iridis_S37_bc32__testmultiplegenomes.RAST.CDS.3408, Pseudomonas_E_iridis_S37_bc32__testmultiplegenomes.RAST.CDS.804

Subsystem: Amino sugar and nucleotide sugar metabolism